One subsystem of AGORA2 Salmonella enterica subsp enterica serovar Agona str 42 E 09, a genome-scale metabolic model of Salmonella enterica subsp enterica serovar Agona str 42 E 09, version 2.01: 205 reactions and 66 genes (part 1 of 2).

1. 2-Acyl-1-(1-alkenyl)-sn-glycero-3-phosphate hydrolase
   2-Acyl-1-(1-Alkenyl)-Sn-Glycero-3-Phosphate + H2O <=> 1-Alkenyl-2-acylglycerol + 2 H+ + phosphate  (cytosol)
   Genes: WP_000830109.1

2. CDPcholine:1-alkenyl-2-acylglycerol cholinephosphotransferase
   1-Alkenyl-2-acylglycerol + CDPcholine <=> Choline plasmalogen + CMP + H+  (cytosol)
   Genes: WP_000040012.1

3. 1-Alkyl-2-acylglycerol: choline phosphotransferase
   1-alkyl 2-acylglycerol + CDPcholine <=> 1-alkyl 2-acylglycerol 3-phosphocholine + CMP + H2O + H+  (cytosol)
   Genes: WP_000052221.1

4. Acetyl-CoA:1-alkyl-sn-glycero-3-phosphate 2-O-acetyltransferase
   1-alkyl-sn-glycerol 3-phosphate(1-) + Acetyl-CoA + H+ <=> 2-Acetyl-1-alkyl-sn-glycero-3-phosphate + CoA  (cytosol)
   Genes: SA42_RS19080 or WP_001263885.1

5. 14-methyl-hexa-decanoyl-ACP[acyl-carrier-protein] transferase, EC 2.3.1.180
   14-methyl-hexa-decanoyl-ACP + CoA <=> acyl carrier protein + fa12coa,Anteiso-C17:0 CoA Anteisoheptadecanoyl-CoA  (cytosol)
   Genes: SA42_RS11315

6. 2-methylbutanoyl-CoA[acyl-carrier-protein] transferase, EC 2.3.1.180
   2-methylbutanoyl-CoA(4-) + acyl carrier protein <=> 2-methylbutanoyl-ACP,2-methylbutyryl-ACP + CoA  (cytosol)
   Genes: SA42_RS11315

7. 12-methyl-tetra-decanoyl-ACP[acyl-carrier-protein] transferase, EC 2.3.1.180
   12-methyl-tetra-decanoyl-ACP + CoA <=> acyl carrier protein + fa4coa,Anteiso-C15:0 CoA Anteisopentadecanoyl-CoA  (cytosol)
   Genes: SA42_RS11315

8. 2-methylpropionyl-CoA[acyl-carrier-protein] transferase, EC 2.3.1.180
   acyl carrier protein + isobutyryl-CoA(4-) <=> 2-methylpropionyl-ACP,isobutyryl-ACP + CoA  (cytosol)
   Genes: SA42_RS11315

9. 14-methyl-pentadecanoyl-ACP[acyl-carrier-protein] transferase, EC 2.3.1.180
   14-methyl-pentadecanoyl-ACP + CoA <=> acyl carrier protein + fa6coa,Iso-C16:0 CoA Isohexadecanoyl-CoA  (cytosol)
   Genes: SA42_RS11315

10. 15-methyl-hexa-decanoyl-ACP[acyl-carrier-protein] transferase, EC 2.3.1.180
   15-methyl-hexa-decanoyl-ACP + CoA <=> acyl carrier protein + fa11coa, Iso-C17:0 CoA Isoheptadecanoyl-CoA  (cytosol)
   Genes: SA42_RS11315

11. 13-methyl-tetra-decanoyl-ACP[acyl-carrier-protein] transferase, EC 2.3.1.180
   13-methyl-tetra-decanoyl-ACP + CoA <=> acyl carrier protein + fa3coa,Iso-C15:0 CoA Isopentadecanoyl-CoA  (cytosol)
   Genes: SA42_RS11315

12. 12-methyl-tridecanoyl-ACP[acyl-carrier-protein] transferase, EC 2.3.1.180
   12-methyl-tridecanoyl-ACP + CoA <=> acyl carrier protein + fa1coa,Iso-C14:0 CoA Isotetradecanoyl-CoA  (cytosol)
   Genes: SA42_RS11315

13. 3-methylbutanoyl-CoA[acyl-carrier-protein] transferase, EC 2.3.1.180
   acyl carrier protein + Isovaleryl-CoA <=> 3-methylbutanoyl-ACP,isovaleryl-ACP + CoA  (cytosol)
   Genes: SA42_RS11315

14. hexadecanoyl-ACP[acyl-carrier-protein] transferase, EC 2.3.1.180
   CoA + Palmitoyl-ACP (n-C16:0ACP) <=> acyl carrier protein + Palmitoyl-CoA (n-C16:0CoA)  (cytosol)
   Genes: SA42_RS11315

15. stearyl-ACP[acyl-carrier-protein] transferase, EC 2.3.1.180
   CoA + Octadecanoyl-ACP (n-C18:0ACP) <=> acyl carrier protein + Stearoyl-CoA (n-C18:0CoA)  (cytosol)
   Genes: SA42_RS11315

16. tetradecanoyl-ACP[acyl-carrier-protein] transferase, EC 2.3.1.180
   CoA + Myristoyl-ACP (n-C14:0ACP) <=> acyl carrier protein + Tetradecanoyl-CoA (n-C14:0CoA)  (cytosol)
   Genes: SA42_RS11315

17. myristoyl-1-acylglycerol-3-phosphate O-acyltransferase, EC 2.3.1.51
   1-tetradecanoyl-sn-glycerol 3-phosphate + Tetradecanoyl-CoA (n-C14:0CoA) => CoA + 1,2-ditetradecanoyl-sn-glycerol 3-phosphate  (cytosol)
   Genes: WP_000965730.1 or SA42_RS24195

18. CDP-diacylglycerol synthetase (n-C14:0), EC 2.7.7.41
   CTP + H+ + 1,2-ditetradecanoyl-sn-glycerol 3-phosphate => CDP-1,2-ditetradecanoylglycerol + Diphosphate  (cytosol)
   Genes: SA42_RS23990 or WP_000922422.1

19. CDP-Diacylglycerol pyrophostatase (n-C14:0), EC 3.6.1.26
   CDP-1,2-ditetradecanoylglycerol + H2O => CMP + 2 H+ + 1,2-ditetradecanoyl-sn-glycerol 3-phosphate  (cytosol)
   Genes: WP_000750756.1 or SA42_RS14300

20. Phosphatidylglycerol synthase (n-C14:0), EC 2.7.8.5
   CDP-1,2-ditetradecanoylglycerol + Glycerol 3-phosphate => CMP + H+ + Phosphatidylglycerophosphate (ditetradecanoyl, n-C14:0)  (cytosol)
   Genes: WP_001160192.1 or SA42_RS25945

21. phosphatidylglycerol phosphate phosphatase (n-C14:0), EC 3.1.3.27
   H2O + Phosphatidylglycerophosphate (ditetradecanoyl, n-C14:0) => Phosphatidylglycerol (ditetradecanoyl, n-C14:0) + phosphate  (cytosol)
   Genes: (WP_000154063.1 or SA42_RS21285) or (SA42_RS17945 or WP_000948651.1)

22. myristoyl-cardiolipin synthase, EC 2.7.8.-
   2 Phosphatidylglycerol (ditetradecanoyl, n-C14:0) <=> cardiolipin (tetratetradecanoyl, n-C14:0) + Glycerol  (cytosol)
   Genes: SA42_RS12190 or SA42_RS22845

23. palmitoyl-cardiolipin synthase, EC 2.7.8.-
   2 Phosphatidylglycerol (dihexadecanoyl, n-C16:0) <=> cardiolipin (tetrahexadecanoyl, n-C16:0) + Glycerol  (cytosol)
   Genes: SA42_RS22845 or SA42_RS12190

24. stearoyl-cardiolipin synthase, EC 2.7.8.-
   2 Phosphatidylglycerol (dioctadecanoyl, n-C18:0) <=> cardiolipin (tetraoctadecanoyl, n-C18:0) + Glycerol  (cytosol)
   Genes: SA42_RS12190 or SA42_RS22845

25. anteisopentadecanoyl-cardiolipin synthase, EC 2.7.8.-
   2 Phosphatidylglycerol (12-methyl-tetradecanoyl, anteiso-C15) <=> cardiolipin (12-methyl-tetradecanoyl, anteiso-C15) + Glycerol  (cytosol)
   Genes: SA42_RS22845 or SA42_RS12190

26. anteisoheptadecanoyl-cardiolipin synthase, EC 2.7.8.-
   2 Phosphatidylglycerol (14-methyl-hexadecanoyl, anteiso-C17) <=> cardiolipin (14-methyl-hexadecanoyl, anteiso-C17) + Glycerol  (cytosol)
   Genes: SA42_RS22845 or SA42_RS12190

27. isotetradecanoyl-cardiolipin synthase, EC 2.7.8.-
   2 Phosphatidylglycerol (12-methyltridecanoyl, iso-C14) <=> cardiolipin (12-methyl-tridecanoyl, iso-C14) + Glycerol  (cytosol)
   Genes: SA42_RS22845 or SA42_RS12190

28. isopentadecanoyl-cardiolipin synthase, EC 2.7.8.-
   2 Phosphatidylglycerol (13-methyltetradecanoyl, iso-C15) <=> cardiolipin (13-methyl-tetradecanoyl, iso-C15) + Glycerol  (cytosol)
   Genes: SA42_RS22845 or SA42_RS12190

29. isohexadecanoyl-cardiolipin synthase, EC 2.7.8.-
   2 Phosphatidylglycerol (14-methylpentadecanoyl, iso-C16) <=> cardiolipin (14-methyl-pentadecanoyl, iso-C16) + Glycerol  (cytosol)
   Genes: SA42_RS12190 or SA42_RS22845

30. isoheptadecanoyl-cardiolipin synthase, EC 2.7.8.-
   2 Phosphatidylglycerol (15-methyl-hexadecanoyl, iso-C17) <=> cardiolipin (15-methyl-hexadecanoyl, iso-C17) + Glycerol  (cytosol)
   Genes: SA42_RS12190 or SA42_RS22845

31. Glycerol dehydrogenase, EC 1.1.1.6
   Glycerol + NAD+ => glycerone + H+ + NADH  (cytosol)
   Genes: (SA42_RS22405 or WP_000258843.1 or SA42_RS07405 or SA42_RS25215 or WP_024141183.1) or (SA42_RS22405 or WP_000258843.1 or SA42_RS07405 or WP_024141183.1 or SA42_RS25215)

32. Glycerol Kinase, EC 2.7.1.30
   ATP + Glycerol => ADP + Glycerol 3-phosphate + H+  (cytosol)
   Genes: WP_000136808.1 or SA42_RS14405

33. glycerol-3-phosphate acyltransferase (C12:0), EC 2.3.1.15
   Dodecanoyl-ACP (n-C12:0ACP) + Glycerol 3-phosphate => 1-acyl-sn-glycerol 3-phosphate(2-) + acyl carrier protein  (cytosol)
   Genes: (SA42_RS23705 or WP_001272784.1) or (SA42_RS22565 and SA42_RS11305)

34. 1-tetradecanoyl-sn-glycerol 3-phosphate O-acyltransferase (n-C12:0), EC 2.3.1.51
   1-acyl-sn-glycerol 3-phosphate(2-) + Dodecanoyl-ACP (n-C12:0ACP) => acyl carrier protein + 1,2-didodecanoyl-sn-glycerol 3-phosphate  (cytosol)
   Genes: SA42_RS24195 or WP_000965730.1

35. CDP-diacylglycerol synthetase (n-C12:0), EC 2.7.7.41
   CTP + H+ + 1,2-didodecanoyl-sn-glycerol 3-phosphate => CDP-1,2-didodecanoylglycerol + Diphosphate  (cytosol)
   Genes: SA42_RS23990 or WP_000922422.1

36. CDP-Diacylglycerol pyrophostatase (n-C12:0), EC 3.6.1.26
   CDP-1,2-didodecanoylglycerol + H2O => CMP + 2 H+ + 1,2-didodecanoyl-sn-glycerol 3-phosphate  (cytosol)
   Genes: WP_000750756.1 or SA42_RS14300

37. Phosphatidylglycerol synthase (n-C12:0), EC 2.7.8.5
   CDP-1,2-didodecanoylglycerol + Glycerol 3-phosphate => CMP + H+ + Phosphatidylglycerophosphate (didodecanoyl, n-C12:0)  (cytosol)
   Genes: WP_001160192.1 or SA42_RS25945

38. phosphatidylglycerol phosphate phosphatase (n-C14:0), EC 3.1.3.27
   H2O + Phosphatidylglycerophosphate (didodecanoyl, n-C12:0) => Phosphatidylglycerol (didodecanoyl, n-C12:0) + phosphate  (cytosol)
   Genes: (SA42_RS21285 or WP_000154063.1) or (WP_000948651.1 or SA42_RS17945)

39. Phosphatidylserine syntase (n-C12:0), EC 2.7.8.8
   CDP-1,2-didodecanoylglycerol + L-serine => CMP + H+ + phosphatidylserine (didodecanoyl, n-C12:0)  (cytosol)
   Genes: SA42_RS24830

40. Phosphatidylserine decarboxylase (n-C12:0), EC 4.1.1.65
   H+ + phosphatidylserine (didodecanoyl, n-C12:0) => CO2 + phosphatidylethanolamine (didodecanoyl, n-C12:0)  (cytosol)
   Genes: SA42_RS12405

41. Lysophospholipase L1 (2-acylglycerophosphotidate, n-C12:0), EC 3.1.1.5
   1-acyl-sn-glycerol 3-phosphate(2-) + H2O => laurate + Glycerol 3-phosphate + H+  (cytosol)
   Genes: WP_000487685.1 or SA42_RS25325

42. glycerol-3-phosphate acyltransferase (C14:0), EC 2.3.1.15
   Glycerol 3-phosphate + Myristoyl-ACP (n-C14:0ACP) => 1-tetradecanoyl-sn-glycerol 3-phosphate + acyl carrier protein  (cytosol)
   Genes: (SA42_RS23705 or WP_001272784.1) or (SA42_RS11305 and SA42_RS22565)

43. 1-tetradecanoyl-sn-glycerol 3-phosphate O-acyltransferase (n-C14:0), EC 2.3.1.51
   1-tetradecanoyl-sn-glycerol 3-phosphate + Myristoyl-ACP (n-C14:0ACP) => acyl carrier protein + 1,2-ditetradecanoyl-sn-glycerol 3-phosphate  (cytosol)
   Genes: WP_000965730.1 or SA42_RS24195

44. Lysophospholipase L1 (2-acylglycerophosphotidate, n-C14:0), EC 3.1.1.5
   1-tetradecanoyl-sn-glycerol 3-phosphate + H2O => Glycerol 3-phosphate + H+ + tetradecanoate (n-C14:0)  (cytosol)
   Genes: SA42_RS25325 or WP_000487685.1

45. glycerol-3-phosphate acyltransferase (C14:1), EC 2.3.1.15
   Glycerol 3-phosphate + cis-tetradec-7-enoyl-[acyl-carrier protein] (n-C14:1) => 1-tetradec-7-enoyl-sn-glycerol 3-phosphate + acyl carrier protein  (cytosol)
   Genes: (SA42_RS23705 or WP_001272784.1) or (SA42_RS22565 and SA42_RS11305)

46. 1-tetradec-7-enoyl-sn-glycerol 3-phosphate O-acyltransferase (n-C14:1), EC 2.3.1.51
   1-tetradec-7-enoyl-sn-glycerol 3-phosphate + cis-tetradec-7-enoyl-[acyl-carrier protein] (n-C14:1) => acyl carrier protein + 1,2-ditetradec-7-enoyl-sn-glycerol 3-phosphate  (cytosol)
   Genes: SA42_RS24195 or WP_000965730.1

47. CDP-diacylglycerol synthetase (n-C14:1), EC 2.7.7.41
   CTP + H+ + 1,2-ditetradec-7-enoyl-sn-glycerol 3-phosphate => CDP-1,2-ditetradec-7-enoylglycerol + Diphosphate  (cytosol)
   Genes: SA42_RS23990 or WP_000922422.1

48. CDP-Diacylglycerol pyrophostatase (n-C14:1), EC 3.6.1.26
   CDP-1,2-ditetradec-7-enoylglycerol + H2O => CMP + 2 H+ + 1,2-ditetradec-7-enoyl-sn-glycerol 3-phosphate  (cytosol)
   Genes: SA42_RS14300 or WP_000750756.1

49. Phosphatidylglycerol synthase (n-C14:1), EC 2.7.8.5
   CDP-1,2-ditetradec-7-enoylglycerol + Glycerol 3-phosphate => CMP + H+ + Phosphatidylglycerophosphate (ditetradec-7-enoyl, n-C14:1)  (cytosol)
   Genes: WP_001160192.1 or SA42_RS25945

50. phosphatidylglycerol phosphate phosphatase (n-C14:1), EC 3.1.3.27
   H2O + Phosphatidylglycerophosphate (ditetradec-7-enoyl, n-C14:1) => Phosphatidylglycerol (ditetradec-7-enoyl, n-C14:1) + phosphate  (cytosol)
   Genes: (WP_000154063.1 or SA42_RS21285) or (WP_000948651.1 or SA42_RS17945)

51. Phosphatidylserine syntase (n-C14:1), EC 2.7.8.8
   CDP-1,2-ditetradec-7-enoylglycerol + L-serine => CMP + H+ + phosphatidylserine (ditetradec-7-enoyl, n-C14:1)  (cytosol)
   Genes: SA42_RS24830

52. Phosphatidylserine decarboxylase (n-C14:1), EC 4.1.1.65
   H+ + phosphatidylserine (ditetradec-7-enoyl, n-C14:1) => CO2 + phosphatidylethanolamine (ditetradec-7-enoyl, n-C14:1)  (cytosol)
   Genes: SA42_RS12405

53. Lysophospholipase L1 (2-acylglycerophosphotidate, n-C14:1), EC 3.1.1.5
   1-tetradec-7-enoyl-sn-glycerol 3-phosphate + H2O => Glycerol 3-phosphate + H+ + tetradecenoate (n-C14:1)  (cytosol)
   Genes: WP_000487685.1 or SA42_RS25325

54. glycerol-3-phosphate acyltransferase (C16:0), EC 2.3.1.15
   Glycerol 3-phosphate + Palmitoyl-ACP (n-C16:0ACP) => 1-hexadecanoyl-sn-glycerol 3-phosphate + acyl carrier protein  (cytosol)
   Genes: (SA42_RS23705 or WP_001272784.1) or (SA42_RS22565 and SA42_RS11305)

55. palmitoyl-1-acylglycerol-3-phosphate O-acyltransferase, EC 2.3.1.51
   1-hexadecanoyl-sn-glycerol 3-phosphate + Palmitoyl-CoA (n-C16:0CoA) => CoA + 1,2-dihexadecanoyl-sn-glycerol 3-phosphate  (cytosol)
   Genes: SA42_RS24195 or WP_000965730.1

56. CDP-diacylglycerol synthetase (n-C16:0), EC 2.7.7.41
   CTP + H+ + 1,2-dihexadecanoyl-sn-glycerol 3-phosphate => CDP-1,2-dihexadecanoylglycerol + Diphosphate  (cytosol)
   Genes: SA42_RS23990 or WP_000922422.1

57. CDP-Diacylglycerol pyrophostatase (n-C16:0), EC 3.6.1.26
   CDP-1,2-dihexadecanoylglycerol + H2O => CMP + 2 H+ + 1,2-dihexadecanoyl-sn-glycerol 3-phosphate  (cytosol)
   Genes: WP_000750756.1 or SA42_RS14300

58. Phosphatidylglycerol synthase (n-C16:0), EC 2.7.8.5
   CDP-1,2-dihexadecanoylglycerol + Glycerol 3-phosphate => CMP + H+ + Phosphatidylglycerophosphate (dihexadecanoyl, n-C16:0)  (cytosol)
   Genes: WP_001160192.1 or SA42_RS25945

59. phosphatidylglycerol phosphate phosphatase (n-C16:0), EC 3.1.3.27
   H2O + Phosphatidylglycerophosphate (dihexadecanoyl, n-C16:0) => Phosphatidylglycerol (dihexadecanoyl, n-C16:0) + phosphate  (cytosol)
   Genes: (WP_000154063.1 or SA42_RS21285) or (WP_000948651.1 or SA42_RS17945)

60. Phosphatidylserine syntase (n-C16:0), EC 2.7.8.8
   CDP-1,2-dihexadecanoylglycerol + L-serine => CMP + H+ + phosphatidylserine (dihexadecanoyl, n-C16:0)  (cytosol)
   Genes: SA42_RS24830

61. Phosphatidylserine decarboxylase (n-C16:0), EC 4.1.1.65
   H+ + phosphatidylserine (dihexadecanoyl, n-C16:0) => CO2 + phosphatidylethanolamine (dihexadecanoyl, n-C16:0)  (cytosol)
   Genes: SA42_RS12405

62. 1-hexadecanoyl-sn-glycerol 3-phosphate O-acyltransferase (n-C16:0), EC 2.3.1.51
   1-hexadecanoyl-sn-glycerol 3-phosphate + Palmitoyl-ACP (n-C16:0ACP) => acyl carrier protein + 1,2-dihexadecanoyl-sn-glycerol 3-phosphate  (cytosol)
   Genes: WP_000965730.1 or SA42_RS24195

63. Lysophospholipase L1 (2-acylglycerophosphotidate, n-C16:0), EC 3.1.1.5
   1-hexadecanoyl-sn-glycerol 3-phosphate + H2O => Glycerol 3-phosphate + H+ + Hexadecanoate (n-C16:0)  (cytosol)
   Genes: SA42_RS25325 or WP_000487685.1

64. glycerol-3-phosphate acyltransferase (C16:1), EC 2.3.1.15
   Glycerol 3-phosphate + cis-hexadec-9-enoyl-[acyl-carrier protein] (n-C16:1) => 1-hexadec-9-enoyl-sn-glycerol 3-phosphate + acyl carrier protein  (cytosol)
   Genes: (SA42_RS23705 or WP_001272784.1) or (SA42_RS22565 and SA42_RS11305)

65. 1-hexadec-7-enoyl-sn-glycerol 3-phosphate O-acyltransferase (n-C16:1), EC 2.3.1.51
   1-hexadec-9-enoyl-sn-glycerol 3-phosphate + cis-hexadec-9-enoyl-[acyl-carrier protein] (n-C16:1) => acyl carrier protein + 1,2-dihexadec-9-enoyl-sn-glycerol 3-phosphate  (cytosol)
   Genes: WP_000965730.1 or SA42_RS24195

66. CDP-diacylglycerol synthetase (n-C16:1), EC 2.7.7.41
   CTP + H+ + 1,2-dihexadec-9-enoyl-sn-glycerol 3-phosphate => CDP-1,2-dihexadec-9-enoylglycerol + Diphosphate  (cytosol)
   Genes: SA42_RS23990 or WP_000922422.1

67. CDP-Diacylglycerol pyrophostatase (n-C16:1), EC 3.6.1.26
   CDP-1,2-dihexadec-9-enoylglycerol + H2O => CMP + 2 H+ + 1,2-dihexadec-9-enoyl-sn-glycerol 3-phosphate  (cytosol)
   Genes: SA42_RS14300 or WP_000750756.1

68. Phosphatidylglycerol synthase (n-C16:1), EC 2.7.8.5
   CDP-1,2-dihexadec-9-enoylglycerol + Glycerol 3-phosphate => CMP + H+ + Phosphatidylglycerophosphate (dihexadec-9-enoyl, n-C16:1)  (cytosol)
   Genes: WP_001160192.1 or SA42_RS25945

69. phosphatidylglycerol phosphate phosphatase (n-C16:1), EC 3.1.3.27
   H2O + Phosphatidylglycerophosphate (dihexadec-9-enoyl, n-C16:1) => Phosphatidylglycerol (dihexadec-9-enoyl, n-C16:1) + phosphate  (cytosol)
   Genes: (SA42_RS21285 or WP_000154063.1) or (WP_000948651.1 or SA42_RS17945)

70. Phosphatidylserine syntase (n-C16:1), EC 2.7.8.8
   CDP-1,2-dihexadec-9-enoylglycerol + L-serine => CMP + H+ + phosphatidylserine (dihexadec-9-enoyl, n-C16:1)  (cytosol)
   Genes: SA42_RS24830

71. Phosphatidylserine decarboxylase (n-C16:1), EC 4.1.1.65
   H+ + phosphatidylserine (dihexadec-9-enoyl, n-C16:1) => CO2 + phosphatidylethanolamine (dihexadec-9enoyl, n-C16:1)  (cytosol)
   Genes: SA42_RS12405

72. Lysophospholipase L1 (2-acylglycerophosphotidate, n-C16:1), EC 3.1.1.5
   1-hexadec-9-enoyl-sn-glycerol 3-phosphate + H2O => Glycerol 3-phosphate + H+ + Hexadecenoate (n-C16:1)  (cytosol)
   Genes: SA42_RS25325 or WP_000487685.1

73. glycerol-3-phosphate acyltransferase (C18:0), EC 2.3.1.15
   Glycerol 3-phosphate + Octadecanoyl-ACP (n-C18:0ACP) => 1-octadecanoyl-sn-glycerol 3-phosphate + acyl carrier protein  (cytosol)
   Genes: (WP_001272784.1 or SA42_RS23705) or (SA42_RS22565 and SA42_RS11305)

74. stearoyl-1-acylglycerol-3-phosphate O-acyltransferase, EC 2.3.1.51
   1-octadecanoyl-sn-glycerol 3-phosphate + Stearoyl-CoA (n-C18:0CoA) => CoA + 1,2-dioctadecanoyl-sn-glycerol 3-phosphate  (cytosol)
   Genes: WP_000965730.1 or SA42_RS24195

75. CDP-diacylglycerol synthetase (n-C18:0), EC 2.7.7.41
   CTP + H+ + 1,2-dioctadecanoyl-sn-glycerol 3-phosphate => CDP-1,2-dioctadecanoylglycerol + Diphosphate  (cytosol)
   Genes: SA42_RS23990 or WP_000922422.1

76. CDP-Diacylglycerol pyrophostatase (n-C18:0), EC 3.6.1.26
   CDP-1,2-dioctadecanoylglycerol + H2O => CMP + 2 H+ + 1,2-dioctadecanoyl-sn-glycerol 3-phosphate  (cytosol)
   Genes: SA42_RS14300 or WP_000750756.1

77. Phosphatidylglycerol synthase (n-C18:0), EC 2.7.8.5
   CDP-1,2-dioctadecanoylglycerol + Glycerol 3-phosphate => CMP + H+ + Phosphatidylglycerophosphate (dioctadecanoyl, n-C18:0)  (cytosol)
   Genes: WP_001160192.1 or SA42_RS25945

78. phosphatidylglycerol phosphate phosphatase (n-C18:0), EC 3.1.3.27
   H2O + Phosphatidylglycerophosphate (dioctadecanoyl, n-C18:0) => Phosphatidylglycerol (dioctadecanoyl, n-C18:0) + phosphate  (cytosol)
   Genes: (WP_000154063.1 or SA42_RS21285) or (WP_000948651.1 or SA42_RS17945)

79. Phosphatidylserine syntase (n-C18:0), EC 2.7.8.8
   CDP-1,2-dioctadecanoylglycerol + L-serine => CMP + H+ + phosphatidylserine (dioctadecanoyl, n-C18:0)  (cytosol)
   Genes: SA42_RS24830

80. Phosphatidylserine decarboxylase (n-C18:0), EC 4.1.1.65
   H+ + phosphatidylserine (dioctadecanoyl, n-C18:0) => CO2 + phosphatidylethanolamine (dioctadecanoyl, n-C18:0)  (cytosol)
   Genes: SA42_RS12405

81. 1-octadecanoyl-sn-glycerol 3-phosphate O-acyltransferase (n-C18:0), EC 2.3.1.51
   1-octadecanoyl-sn-glycerol 3-phosphate + Octadecanoyl-ACP (n-C18:0ACP) => acyl carrier protein + 1,2-dioctadecanoyl-sn-glycerol 3-phosphate  (cytosol)
   Genes: WP_000965730.1 or SA42_RS24195

82. Lysophospholipase L1 (2-acylglycerophosphotidate, n-C18:0), EC 3.1.1.5
   1-octadecanoyl-sn-glycerol 3-phosphate + H2O => Glycerol 3-phosphate + H+ + octadecanoate (n-C18:0)  (cytosol)
   Genes: SA42_RS25325 or WP_000487685.1

83. glycerol-3-phosphate acyltransferase (C18:1), EC 2.3.1.15
   Glycerol 3-phosphate + cis-octadec-11-enoyl-[acyl-carrier protein] (n-C18:1) => 1-octadec-11-enoyl-sn-glycerol 3-phosphate + acyl carrier protein  (cytosol)
   Genes: (SA42_RS23705 or WP_001272784.1) or (SA42_RS22565 and SA42_RS11305)

84. 1-octadec-7-enoyl-sn-glycerol 3-phosphate O-acyltransferase (n-C18:1), EC 2.3.1.51
   1-octadec-11-enoyl-sn-glycerol 3-phosphate + cis-octadec-11-enoyl-[acyl-carrier protein] (n-C18:1) => acyl carrier protein + 1,2-dioctadec-11-enoyl-sn-glycerol 3-phosphate  (cytosol)
   Genes: WP_000965730.1 or SA42_RS24195

85. CDP-diacylglycerol synthetase (n-C18:1), EC 2.7.7.41
   CTP + H+ + 1,2-dioctadec-11-enoyl-sn-glycerol 3-phosphate => CDP-1,2-dioctadec-11-enoylglycerol + Diphosphate  (cytosol)
   Genes: WP_000922422.1 or SA42_RS23990

86. CDP-Diacylglycerol pyrophostatase (n-C18:1), EC 3.6.1.26
   CDP-1,2-dioctadec-11-enoylglycerol + H2O => CMP + 2 H+ + 1,2-dioctadec-11-enoyl-sn-glycerol 3-phosphate  (cytosol)
   Genes: SA42_RS14300 or WP_000750756.1

87. Phosphatidylglycerol synthase (n-C18:1), EC 2.7.8.5
   CDP-1,2-dioctadec-11-enoylglycerol + Glycerol 3-phosphate => CMP + H+ + Phosphatidylglycerophosphate (dioctadec-11-enoyl, n-C18:1)  (cytosol)
   Genes: SA42_RS25945 or WP_001160192.1

88. phosphatidylglycerol phosphate phosphatase (n-C18:1), EC 3.1.3.27
   H2O + Phosphatidylglycerophosphate (dioctadec-11-enoyl, n-C18:1) => Phosphatidylglycerol (dioctadec-11-enoyl, n-C18:1) + phosphate  (cytosol)
   Genes: (SA42_RS21285 or WP_000154063.1) or (WP_000948651.1 or SA42_RS17945)

89. Phosphatidylserine syntase (n-C18:1), EC 2.7.8.8
   CDP-1,2-dioctadec-11-enoylglycerol + L-serine => CMP + H+ + phosphatidylserine (dioctadec-11-enoyl, n-C18:1)  (cytosol)
   Genes: SA42_RS24830

90. Phosphatidylserine decarboxylase (n-C18:1), EC 4.1.1.65
   H+ + phosphatidylserine (dioctadec-11-enoyl, n-C18:1) => CO2 + phosphatidylethanolamine (dioctadec-11-enoyl, n-C18:1)  (cytosol)
   Genes: SA42_RS12405

91. Lysophospholipase L1 (2-acylglycerophosphotidate, n-C18:1), EC 3.1.1.5
   1-octadec-11-enoyl-sn-glycerol 3-phosphate + H2O => Glycerol 3-phosphate + H+ + octadecenoate (n-C18:1)  (cytosol)
   Genes: SA42_RS25325 or WP_000487685.1

92. anteisopentadecanoyl-glycerol-3-phosphate O-acyltransferase, EC 2.3.1.15
   fa4coa,Anteiso-C15:0 CoA Anteisopentadecanoyl-CoA + Glycerol 3-phosphate + H+ => 1-anteisopentadecanoyl-sn-glycerol 3-phosphate (12-methyl-tetradecanoyl, anteiso-C15) + CoA  (cytosol)
   Genes: (SA42_RS23705 or WP_001272784.1) or (SA42_RS22565 and SA42_RS11305)

93. anteisopentadecanoyl-1-acylglycerol-3-phosphate O-acyltransferase, EC 2.3.1.51
   1-anteisopentadecanoyl-sn-glycerol 3-phosphate (12-methyl-tetradecanoyl, anteiso-C15) + fa4coa,Anteiso-C15:0 CoA Anteisopentadecanoyl-CoA => CoA + H+ + 1,2-dianteisopentadecanoyl-sn-glycerol 3-phosphate (12-methyl-tetradecanoyl, anteiso-C15)  (cytosol)
   Genes: SA42_RS24195 or WP_000965730.1

94. anteisopentadecanoyl-phosphatidate cytidylyltransferase, EC 2.7.7.41
   CTP + H+ + 1,2-dianteisopentadecanoyl-sn-glycerol 3-phosphate (12-methyl-tetradecanoyl, anteiso-C15) => CDP-1,2-dianteisopentadecanoylglycerol (12-methyl-tetradecanoyl, anteiso-C15) + Diphosphate  (cytosol)
   Genes: SA42_RS23990 or WP_000922422.1

95. anteisopentadecanoyl-CDPdiacylglycerolsn-glycerol-3-phosphate 3-phosphatidyltransferase, EC 2.7.8.5
   CDP-1,2-dianteisopentadecanoylglycerol (12-methyl-tetradecanoyl, anteiso-C15) + Glycerol 3-phosphate => CMP + H+ + Phosphatidylglycerophosphate (12-methyl-tetradecanoyl, anteiso-C15)  (cytosol)
   Genes: WP_001160192.1 or SA42_RS25945

96. anteisopentadecanoyl-Phosphatidylglycerophosphate phosphohydrolase, EC 3.1.3.27
   H2O + Phosphatidylglycerophosphate (12-methyl-tetradecanoyl, anteiso-C15) => Phosphatidylglycerol (12-methyl-tetradecanoyl, anteiso-C15) + phosphate  (cytosol)
   Genes: (WP_000154063.1 or SA42_RS21285) or (SA42_RS17945 or WP_000948651.1)

97. anteisopentadecanoyl-CDPdiacylglycerol-serine O-phosphatidyltransferase, EC 2.7.8.8
   CDP-1,2-dianteisopentadecanoylglycerol (12-methyl-tetradecanoyl, anteiso-C15) + L-serine => CMP + H+ + Phosphatidylserine (12-methyl-tetradecanoyl, anteiso-C15)  (cytosol)
   Genes: SA42_RS24830

98. anteisopentadecanoyl-phosphatidylserine decarboxylase, EC 4.1.1.65
   H+ + Phosphatidylserine (12-methyl-tetradecanoyl, anteiso-C15) => CO2 + Phosphatidylethanolamine (12-methyl-tetradecanoyl, anteiso-C15)  (cytosol)
   Genes: SA42_RS12405

99. anteisoheptadecanoyl-glycerol-3-phosphate O-acyltransferase, EC 2.3.1.15
   fa12coa,Anteiso-C17:0 CoA Anteisoheptadecanoyl-CoA + Glycerol 3-phosphate => 1-anteisoheptadecanoyl-sn-glycerol 3-phosphate (14-methyl-hexadecanoyl, anteiso-C17) + CoA  (cytosol)
   Genes: (WP_001272784.1 or SA42_RS23705) or (SA42_RS11305 and SA42_RS22565)

100. anteisoheptadecanoyl-1-acylglycerol-3-phosphate O-acyltransferase, EC 2.3.1.51
   1-anteisoheptadecanoyl-sn-glycerol 3-phosphate (14-methyl-hexadecanoyl, anteiso-C17) + fa12coa,Anteiso-C17:0 CoA Anteisoheptadecanoyl-CoA => CoA + 1,2-dianteisoheptadecanoyl-sn-glycerol 3-phosphate (14-methyl-hexadecanoyl, anteiso-C17)  (cytosol)
   Genes: SA42_RS24195 or WP_000965730.1

101. anteisoheptadecanoyl-phosphatidate cytidylyltransferase, EC 2.7.7.41
   CTP + H+ + 1,2-dianteisoheptadecanoyl-sn-glycerol 3-phosphate (14-methyl-hexadecanoyl, anteiso-C17) => CDP-1,2-dianteisoheptadecanoylglycerol (14-methyl-hexadecanoyl, anteiso-C17) + Diphosphate  (cytosol)
   Genes: WP_000922422.1 or SA42_RS23990

102. anteisoheptadecanoyl-CDPdiacylglycerolsn-glycerol-3-phosphate 3-phosphatidyltransferase, EC 2.7.8.5
   CDP-1,2-dianteisoheptadecanoylglycerol (14-methyl-hexadecanoyl, anteiso-C17) + Glycerol 3-phosphate => CMP + H+ + Phosphatidylglycerophosphate (14-methyl-hexadecanoyl, anteiso-C17)  (cytosol)
   Genes: SA42_RS25945 or WP_001160192.1

103. anteisoheptadecanoyl-Phosphatidylglycerophosphate phosphohydrolase, EC 3.1.3.27
   H2O + Phosphatidylglycerophosphate (14-methyl-hexadecanoyl, anteiso-C17) => Phosphatidylglycerol (14-methyl-hexadecanoyl, anteiso-C17) + phosphate  (cytosol)
   Genes: (SA42_RS21285 or WP_000154063.1) or (WP_000948651.1 or SA42_RS17945)

104. anteisoheptadecanoyl-CDPdiacylglycerol-serine O-phosphatidyltransferase, EC 2.7.8.8
   CDP-1,2-dianteisoheptadecanoylglycerol (14-methyl-hexadecanoyl, anteiso-C17) + L-serine => CMP + H+ + Phosphatidylserine (14-methyl-hexadecanoyl, anteiso-C17)  (cytosol)
   Genes: SA42_RS24830

Subsystem: Glycerophospholipid metabolism